Aminobenzoate degradation in Clostridium botulinum BKT015925
Subsystem of AGORA2 Clostridium botulinum BKT015925, a genome-scale metabolic model of Clostridium botulinum BKT015925, version 2.01. It holds 3 reactions and 4 genes.

- 4-hydroxybenzoate + H+ <-> CO2 + Phenol in the cytosol. 4 hydroxybenzoate carboxy lyase phenol forming, encoded by CBC4_RS12765 or WP_013726688.1.
- 4-nitrophenyl phosphate(2-) + H2O -> H+ + phosphate + 4-Hydroxynitrobenzene, p-Nitrophenol in the cytosol. 4-Nitrophenyl phosphate phosphohydrolase (EC 3.1.3.1, 3.1.3.2, 3.1.3.41), encoded by WP_039244075.1.
- Dihydrophloroglucinol + H2O <-> 3-Hydroxy-5-oxohexanoate + H+ in the cytosol. Dihydrophloroglucinol hydrolase, encoded by CBC4_RS11595.

Genes: CBC4_RS12765, WP_013726688.1, WP_039244075.1, CBC4_RS11595